Pathway: 2-Oxocarboxylic acid metabolism - Mycobacterium noviomagense
KEGG pathway mnv01210
Organism: Mycobacterium noviomagense (Prokaryotes > Bacteria > Actinomycetota > Mycobacterium)
Derived from the reference map by orthology, which does not show that the pathway is active here.
Only part of this genome's gene assignments is listed here.
Class: Pathway map

Valine/isoleucine biosynthesis, pyruvate => valine / 2-oxobutanoate => isoleucine (module M00019, complete in this genome)
(1) Pyruvate => (S)-2-Acetolactate. (S)-2-Acetolactate + CO2 <=> 2 Pyruvate (R00226, EC 2.2.1.6). Catalysed by acetolactate synthase I/III small subunit: ilvH (MNVI_31330).
(2) (S)-2-Acetolactate <=> 3-Hydroxy-3-methyl-2-oxobutanoic acid (R05071, EC 1.1.1.86). Catalysed by ketol-acid reductoisomerase: ilvC (MNVI_31340).
(3) 3-Hydroxy-3-methyl-2-oxobutanoic acid => (R)-2,3-Dihydroxy-3-methylbutanoate. (R)-2,3-Dihydroxy-3-methylbutanoate + NADP+ <=> 3-Hydroxy-3-methyl-2-oxobutanoic acid + NADPH + H+ (R04440, EC 1.1.1.86). Catalysed by ketol-acid reductoisomerase: ilvC.
- Alternative to steps 2-3: (S)-2-Acetolactate => (R)-2,3-Dihydroxy-3-methylbutanoate. (R)-2,3-Dihydroxy-3-methylbutanoate + NADP+ <=> (S)-2-Acetolactate + NADPH + H+ (R04439, EC 1.1.1.86). Catalysed by ketol-acid reductoisomerase: ilvC.
(4) (R)-2,3-Dihydroxy-3-methylbutanoate => 3-Methyl-2-oxobutanoic acid. (R)-2,3-Dihydroxy-3-methylbutanoate <=> 3-Methyl-2-oxobutanoic acid + H2O (R04441, EC 4.2.1.9). Catalysed by dihydroxy-acid dehydratase: ilvD (MNVI_19120).
(5) 3-Methyl-2-oxobutanoic acid <=> L-Valine. L-Valine + 2-Oxoglutarate <=> 3-Methyl-2-oxobutanoic acid + L-Glutamate (R01214, EC 2.6.1.42). Catalysed by branched-chain amino acid aminotransferase: ilvE (MNVI_44420).
(6) New starting compound: 2-Oxobutanoate => (S)-2-Aceto-2-hydroxybutanoate. Pyruvate + 2-Oxobutanoate <=> (S)-2-Aceto-2-hydroxybutanoate + CO2 (R08648, EC 2.2.1.6). Catalysed by acetolactate synthase I/III small subunit: ilvH.
(7) (S)-2-Aceto-2-hydroxybutanoate <=> (R)-3-Hydroxy-3-methyl-2-oxopentanoate (R05069, EC 1.1.1.86). Catalysed by ketol-acid reductoisomerase: ilvC.
(8) (R)-3-Hydroxy-3-methyl-2-oxopentanoate => (R)-2,3-Dihydroxy-3-methylpentanoate. (R)-2,3-Dihydroxy-3-methylpentanoate + NADP+ <=> (R)-3-Hydroxy-3-methyl-2-oxopentanoate + NADPH + H+ (R05068, EC 1.1.1.86). Catalysed by ketol-acid reductoisomerase: ilvC.
(9) (R)-2,3-Dihydroxy-3-methylpentanoate => (S)-3-Methyl-2-oxopentanoic acid. (R)-2,3-Dihydroxy-3-methylpentanoate <=> (S)-3-Methyl-2-oxopentanoic acid + H2O (R05070, EC 4.2.1.9). Catalysed by dihydroxy-acid dehydratase: ilvD.
(10) (S)-3-Methyl-2-oxopentanoic acid <=> L-Isoleucine. L-Isoleucine + 2-Oxoglutarate <=> (S)-3-Methyl-2-oxopentanoic acid + L-Glutamate (R02199, EC 2.6.1.42). Catalysed by branched-chain amino acid aminotransferase: ilvE.

Citrate cycle, first carbon oxidation, oxaloacetate => 2-oxoglutarate (module M00010, complete in this genome)
(1) Oxaloacetate + Acetyl-CoA => Citrate. Citrate + CoA <=> Acetyl-CoA + H2O + Oxaloacetate (R00351, EC 2.3.3.1). Catalysed by citrate synthase: gltA2 (MNVI_08570), citA (MNVI_08610).
(2) Citrate => Isocitrate. Citrate <=> cis-Aconitate + H2O (R01325, EC 4.2.1.3). Catalysed by aconitate hydratase A / 2-methylisocitrate dehydratase: MNVI_37060, acn (MNVI_37700). Then: Isocitrate <=> cis-Aconitate + H2O (R01900, EC 4.2.1.3). Catalysed by aconitate hydratase A / 2-methylisocitrate dehydratase: MNVI_37060, acn. Alternatively: Citrate <=> Isocitrate (R01324, EC 4.2.1.3). Catalysed by aconitate hydratase A / 2-methylisocitrate dehydratase: MNVI_37060, acn.
(3) Isocitrate => 2-Oxoglutarate. Isocitrate + NADP+ <=> Oxalosuccinate + NADPH + H+ (R01899, EC 1.1.1.42). Catalysed by isocitrate dehydrogenase: icd2 (MNVI_27190), icd (MNVI_27200). Then: Oxalosuccinate <=> 2-Oxoglutarate + CO2 (R00268, EC 1.1.1.42). Catalysed by isocitrate dehydrogenase: icd2, icd. Alternatively: Isocitrate + NADP+ <=> 2-Oxoglutarate + CO2 + NADPH + H+ (R00267, EC 1.1.1.42). Catalysed by isocitrate dehydrogenase: icd2, icd.

Ornithine biosynthesis, glutamate => ornithine (module M00028, complete in this genome)
(1) L-Glutamate => N-Acetyl-L-glutamate. Acetyl-CoA + L-Glutamate <=> CoA + N-Acetyl-L-glutamate (R00259, EC 2.3.1.1). Catalysed by glutamate N-acetyltransferase / amino-acid N-acetyltransferase: argJ (MNVI_39290).
(2) N-Acetyl-L-glutamate => N-Acetyl-L-glutamate 5-phosphate. ATP + N-Acetyl-L-glutamate <=> ADP + N-Acetyl-L-glutamate 5-phosphate (R02649, EC 2.7.2.8). Catalysed by acetylglutamate kinase: argB (MNVI_39300).
(3) N-Acetyl-L-glutamate 5-phosphate => N-Acetyl-L-glutamate 5-semialdehyde. N-Acetyl-L-glutamate 5-semialdehyde + Orthophosphate + NADP+ <=> N-Acetyl-L-glutamate 5-phosphate + NADPH + H+ (R03443, EC 1.2.1.38). Catalysed by N-acetyl-gamma-glutamyl-phosphate reductase: argC (MNVI_39280).
(4) N-Acetyl-L-glutamate 5-semialdehyde => N-Acetylornithine. N-Acetylornithine + 2-Oxoglutarate <=> N-Acetyl-L-glutamate 5-semialdehyde + L-Glutamate (R02283, EC 2.6.1.11). Catalysed by acetylornithine/N-succinyldiaminopimelate aminotransferase: argD (MNVI_39310).
(5) N-Acetylornithine => L-Ornithine. N-Acetylornithine + L-Glutamate <=> L-Ornithine + N-Acetyl-L-glutamate (R02282, EC 2.3.1.35). Catalysed by glutamate N-acetyltransferase / amino-acid N-acetyltransferase: argJ.

Leucine biosynthesis, 2-oxoisovalerate => 2-oxoisocaproate (module M00432, complete in this genome)
(1) 3-Methyl-2-oxobutanoic acid + Acetyl-CoA => alpha-Isopropylmalate. alpha-Isopropylmalate + CoA <=> Acetyl-CoA + 3-Methyl-2-oxobutanoic acid + H2O (R01213, EC 2.3.3.13). Catalysed by 2-isopropylmalate synthase: leuA (MNVI_14140).
(2) alpha-Isopropylmalate => (2R,3S)-3-Isopropylmalate. alpha-Isopropylmalate <=> 2-Isopropylmaleate + H2O (R03968, EC 4.2.1.33). Catalysed by 3-isopropylmalate/(R)-2-methylmalate dehydratase large subunit: leuC1 (MNVI_04280), leuC (MNVI_31440); 3-isopropylmalate/(R)-2-methylmalate dehydratase small subunit: leuD_1 (MNVI_04290), leuD_2 (MNVI_31450). Then: (2R,3S)-3-Isopropylmalate <=> 2-Isopropylmaleate + H2O (R04001, EC 4.2.1.33). Catalysed by 3-isopropylmalate/(R)-2-methylmalate dehydratase large subunit: leuC1, leuC; 3-isopropylmalate/(R)-2-methylmalate dehydratase small subunit: leuD_1, leuD_2.
(3) (2R,3S)-3-Isopropylmalate => 4-Methyl-2-oxopentanoate. (2R,3S)-3-Isopropylmalate + NAD+ <=> (2S)-2-Isopropyl-3-oxosuccinate + NADH + H+ (R04426, EC 1.1.1.85). Catalysed by 3-isopropylmalate dehydrogenase: leuB (MNVI_31360). Then: 4-Methyl-2-oxopentanoate + CO2 <=> (2S)-2-Isopropyl-3-oxosuccinate (R01652). Non-enzymatic.

Isoleucine biosynthesis, pyruvate => 2-oxobutanoate (module M00535, partly present)
(1) Pyruvate => (R)-2-Methylmalate. Reaction R07399.
(2) (R)-2-Methylmalate => 2-Methylmaleate. (R)-2-Methylmalate <=> 2-Methylmaleate + H2O (R03896, EC 4.2.1.35). Catalysed by 3-isopropylmalate/(R)-2-methylmalate dehydratase large subunit: leuC1, leuC; 3-isopropylmalate/(R)-2-methylmalate dehydratase small subunit: leuD_1, leuD_2.
(3) 2-Methylmaleate => D-erythro-3-Methylmalate. 2-Methylmaleate + H2O <=> D-erythro-3-Methylmalate (R03898, EC 4.2.1.35). Catalysed by 3-isopropylmalate/(R)-2-methylmalate dehydratase large subunit: leuC1, leuC; 3-isopropylmalate/(R)-2-methylmalate dehydratase small subunit: leuD_1, leuD_2.
(4) D-erythro-3-Methylmalate => 2-Oxobutanoate. 2-Oxobutanoate + CO2 + NADH + H+ <=> D-erythro-3-Methylmalate + NAD+ (R00994, EC 1.1.1.85). Catalysed by 3-isopropylmalate dehydrogenase: leuB.

Further reactions
- L-Aspartate => 4-Phospho-L-aspartate. ATP + L-Aspartate <=> ADP + 4-Phospho-L-aspartate (R00480, EC 2.7.2.4). Catalysed by aspartate kinase: ask (MNVI_14120).
- 4-Phospho-L-aspartate => L-Aspartate 4-semialdehyde. L-Aspartate 4-semialdehyde + Orthophosphate + NADP+ <=> 4-Phospho-L-aspartate + NADPH + H+ (R02291, EC 1.2.1.11). Catalysed by aspartate-semialdehyde dehydrogenase: asd (MNVI_14110).
- 2-Oxoglutarate <=> L-Glutamate. L-Alanine + 2-Oxoglutarate <=> Pyruvate + L-Glutamate (R00258, EC 2.6.1.2). Catalysed by alanine-synthesizing transaminase: aspC (MNVI_21030).
- 2-Oxoglutarate => Succinyl-CoA. 2 Reduced ferredoxin + Succinyl-CoA + CO2 + 2 H+ <=> 2 Oxidized ferredoxin + 2-Oxoglutarate + CoA (R01197, EC 1.2.7.11, 1.2.7.3). Catalysed by 2-oxoglutarate/2-oxoacid ferredoxin oxidoreductase subunit alpha: MNVI_01700; 2-oxoglutarate/2-oxoacid ferredoxin oxidoreductase subunit beta: korB (MNVI_01690).
- 2-Oxoglutarate => Succinyl-CoA. 2-Oxoglutarate + CoA + NAD+ <=> Succinyl-CoA + CO2 + NADH + H+ (R08549, EC 1.2.1.105). Catalysed by dihydrolipoyl dehydrogenase: lpdC (MNVI_22580); multifunctional 2-oxoglutarate metabolism enzyme: kgd (MNVI_04650).
- 2-Oxoadipate => Glutaryl-CoA. 2-Oxoadipate + CoA + NAD+ <=> Glutaryl-CoA + CO2 + NADH + H+ (R01933, EC 1.2.1.-). Catalysed by dihydrolipoyl dehydrogenase: lpdC.
- Pyruvate => Acetyl-CoA. Pyruvate + CoA + NAD+ <=> Acetyl-CoA + CO2 + NADH + H+ (R00209, EC 1.2.1.104). Catalysed by pyruvate dehydrogenase E1 component: aceE (MNVI_45110); dihydrolipoyl dehydrogenase: lpdC; pyruvate dehydrogenase E2 component (dihydrolipoyllysine-residue acetyltransferase): sucB (MNVI_44560).
- Pyruvate => Acetyl-CoA. 2 Reduced ferredoxin + Acetyl-CoA + CO2 + 2 H+ <=> 2 Oxidized ferredoxin + Pyruvate + CoA (R01196, EC 1.2.7.11). Catalysed by 2-oxoglutarate/2-oxoacid ferredoxin oxidoreductase subunit alpha: MNVI_01700; 2-oxoglutarate/2-oxoacid ferredoxin oxidoreductase subunit beta: korB.
- 3-Methyl-2-oxobutanoic acid => 2-Methylpropanoyl-CoA. 3-Methyl-2-oxobutanoic acid + CoA + NAD+ <=> 2-Methylpropanoyl-CoA + CO2 + NADH + H+ (R01210, EC 1.2.1.25). Catalysed by 2-oxoisovalerate dehydrogenase E1 component subunit alpha: pdhA (MNVI_02160); 2-oxoisovalerate dehydrogenase E1 component subunit beta: bkdB (MNVI_02150); dihydrolipoyl dehydrogenase: lpdC.
- 2-Oxobutanoate <=> (S)-2-Aminobutanoate. (S)-2-Aminobutanoate + 2-Oxoglutarate <=> 2-Oxobutanoate + L-Glutamate (R10991, EC 2.6.1.42). Catalysed by branched-chain amino acid aminotransferase: ilvE.
- (S)-3-Methyl-2-oxopentanoic acid => (S)-2-Methylbutanoyl-CoA. (S)-3-Methyl-2-oxopentanoic acid + CoA + NAD+ <=> (S)-2-Methylbutanoyl-CoA + CO2 + NADH + H+ (R03171, EC 1.2.1.25). Catalysed by 2-oxoisovalerate dehydrogenase E1 component subunit alpha: pdhA; 2-oxoisovalerate dehydrogenase E1 component subunit beta: bkdB; dihydrolipoyl dehydrogenase: lpdC.
- alpha-Isopropylmalate => (2R,3S)-3-Isopropylmalate. (2R,3S)-3-Isopropylmalate <=> alpha-Isopropylmalate (R10170, EC 4.2.1.33). Catalysed by 3-isopropylmalate/(R)-2-methylmalate dehydratase large subunit: leuC1, leuC; 3-isopropylmalate/(R)-2-methylmalate dehydratase small subunit: leuD_1, leuD_2.
- (2R,3S)-3-Isopropylmalate => 4-Methyl-2-oxopentanoate. (2R,3S)-3-Isopropylmalate + NAD+ <=> 4-Methyl-2-oxopentanoate + CO2 + NADH + H+ (R10052, EC 1.1.1.85). Catalysed by 3-isopropylmalate dehydrogenase: leuB.
- 4-Methyl-2-oxopentanoate <=> L-Leucine. L-Leucine + 2-Oxoglutarate <=> 4-Methyl-2-oxopentanoate + L-Glutamate (R01090, EC 2.6.1.42). Catalysed by branched-chain amino acid aminotransferase: ilvE.
- 4-Methyl-2-oxopentanoate => 3-Methylbutanoyl-CoA. 4-Methyl-2-oxopentanoate + CoA + NAD+ <=> 3-Methylbutanoyl-CoA + CO2 + NADH + H+ (R01651, EC 1.2.1.25). Catalysed by 2-oxoisovalerate dehydrogenase E1 component subunit alpha: pdhA; 2-oxoisovalerate dehydrogenase E1 component subunit beta: bkdB; dihydrolipoyl dehydrogenase: lpdC.
- 2-(2'-Methylthio)ethylmalic acid <=> 3-(2'-Methylthio)ethylmalic acid (R08620, EC 4.2.1.170). Catalysed by 3-isopropylmalate/(R)-2-methylmalate dehydratase large subunit: leuC1, leuC.
- Links 2-Oxo-5-methylthiopentanoic acid and Homomethionine. 2-Oxo-5-methylthiopentanoic acid + L-Amino acid <=> Homomethionine + 2-Oxo acid (R08622, EC 2.6.1.-). Catalysed by branched-chain amino acid aminotransferase: ilvE.
- 2-(3'-Methylthio)propylmalic acid <=> 3-(3'-Methylthio)propylmalic acid (R08624, EC 4.2.1.170). Catalysed by 3-isopropylmalate/(R)-2-methylmalate dehydratase large subunit: leuC1, leuC.
- Links 2-Oxo-6-methylthiohexanoic acid and Dihomomethionine. 2-Oxo-6-methylthiohexanoic acid + L-Amino acid <=> Dihomomethionine + 2-Oxo acid (R08626, EC 2.6.1.-). Catalysed by branched-chain amino acid aminotransferase: ilvE.
- 2-(4'-Methylthio)butylmalic acid <=> 3-(4'-Methylthio)butylmalic acid (R08628, EC 4.2.1.170). Catalysed by 3-isopropylmalate/(R)-2-methylmalate dehydratase large subunit: leuC1, leuC.
- 2-(5'-Methylthio)pentylmalic acid <=> 3-(5'-Methylthio)pentylmalic acid (R08634, EC 4.2.1.170). Catalysed by 3-isopropylmalate/(R)-2-methylmalate dehydratase large subunit: leuC1, leuC.
- 2-(6'-Methylthio)hexylmalic acid <=> 3-(6'-Methylthio)hexylmalic acid (R08641, EC 4.2.1.170). Catalysed by 3-isopropylmalate/(R)-2-methylmalate dehydratase large subunit: leuC1, leuC.
- 2-(7'-Methylthio)heptylmalic acid <=> 3-(7'-Methylthio)heptylmalic acid (R08645, EC 4.2.1.170). Catalysed by 3-isopropylmalate/(R)-2-methylmalate dehydratase large subunit: leuC1, leuC.

Modules complete in this genome
- Valine/isoleucine biosynthesis, pyruvate => valine / 2-oxobutanoate => isoleucine (M00019)
- Ornithine biosynthesis, glutamate => ornithine (M00028)
- Citrate cycle, first carbon oxidation, oxaloacetate => 2-oxoglutarate (M00010)
- Citrate cycle, second carbon oxidation, 2-oxoglutarate => oxaloacetate (M00011)
- Leucine biosynthesis, 2-oxoisovalerate => 2-oxoisocaproate (M00432)
- Pyruvate oxidation, pyruvate => acetyl-CoA (M00307)
